Pathway: beta-Lactam resistance - Bacillus mycoides KBAB4
KEGG pathway bwe01501
Organism: Bacillus mycoides KBAB4 (Prokaryotes > Bacteria > Bacilli > Bacillus)
Projected from a reference pathway through KEGG orthologs, so not all of it need apply to this organism.
Class: Human Diseases > Drug resistance: antimicrobial

The beta-lactam antibiotics are the most widely used group of antibiotics, which exert their effect by interfering with the structural crosslinking of peptidoglycans in bacterial cell walls. Over the past decades, a rapid increase in the number of beta-lactam-resistant clinical isolates is observed. Bacterial resistance to beta-lactam antibiotics can be achieved by any of the following strategies: producing inactivating enzymes called beta-lactamases, altering the beta-lactam targets of penicillin-binding proteins (PBPs), reducing transport of beta-lactams into the periplasmic space via changes in porins, and using the mechanisms for exclusion of beta-lactams by way of efflux pumps. Resistance may result from intrinsic properties of organisms, through gene mutations, and through plasmid- and transposon-specified genes.

Interactions and regulation (reference wiring, genes placed by orthology):
Key: -> activation, -| inhibition, => induced expression, =| repressed expression, --- binding, -+- dissociation, ..> indirect effect, -/- lost interaction, ... state change.
BcerKBAB4_0809 [penP]/BcerKBAB4_2331 [penP]/BcerKBAB4_2421 [penP] -| beta-Lactam antibiotics
beta-Lactam antibiotics -| BcerKBAB4_1474 [mrcA]/BcerKBAB4_2153 [mrcA]/BcerKBAB4_5637 [mrcA]; BcerKBAB4_1378 [pbp2A]/BcerKBAB4_0988 [pbp2A]; BcerKBAB4_1823 [abcA]
beta-Lactam antibiotics -> BcerKBAB4_3272 [oppA] group (BcerKBAB4_3272 [oppA], BcerKBAB4_2650 [oppA], BcerKBAB4_1891 [oppA], BcerKBAB4_0179 [oppA], BcerKBAB4_1726 [oppA], BcerKBAB4_3270 [oppA], BcerKBAB4_3271 [oppA], BcerKBAB4_0174 [oppA], BcerKBAB4_1089 [oppA], BcerKBAB4_5388 [oppA], BcerKBAB4_1090 [oppB], BcerKBAB4_1091 [oppC], BcerKBAB4_1092 [oppD], BcerKBAB4_1093 [oppF]) (indirect effect)
BcerKBAB4_3152 [bla2] -| beta-Lactam antibiotics

Genes:
BcerKBAB4_3272: extracellular solute-binding protein family 5 [K15580]
BcerKBAB4_2650: 4-phytase [K15580]
BcerKBAB4_1891: 4-phytase [K15580]
BcerKBAB4_0179: 4-phytase [K15580]
BcerKBAB4_1726: extracellular solute-binding protein family 5 [K15580]
BcerKBAB4_3270: extracellular solute-binding protein family 5 [K15580]
BcerKBAB4_3271: extracellular solute-binding protein family 5 [K15580]
BcerKBAB4_0174: extracellular solute-binding protein family 5 [K15580]
BcerKBAB4_1089: extracellular solute-binding protein family 5 [K15580]
BcerKBAB4_5388: extracellular solute-binding protein family 5 [K15580]
BcerKBAB4_1090: binding-protein-dependent transport systems inner membrane component [K15581]
BcerKBAB4_1091: binding-protein-dependent transport systems inner membrane component [K15582]
BcerKBAB4_1092: oligopeptide/dipeptide ABC transporter, ATPase subunit [K15583]
BcerKBAB4_1093: ABC transporter related [K10823]
BcerKBAB4_0809: Beta-lactamase [K17836; EC 3.5.2.6]
BcerKBAB4_2331: Beta-lactamase [K17836; EC 3.5.2.6]
BcerKBAB4_2421: Beta-lactamase [K17836; EC 3.5.2.6]
BcerKBAB4_1823: ABC transporter related [K18104; EC 7.6.2.2]
BcerKBAB4_1474: penicillin-binding protein, 1A family [K05366; EC 2.4.99.28, 3.4.16.4]
BcerKBAB4_2153: penicillin-binding protein, 1A family [K05366; EC 2.4.99.28, 3.4.16.4]
BcerKBAB4_5637: penicillin-binding protein, 1A family [K05366; EC 2.4.99.28, 3.4.16.4]
BcerKBAB4_1378: penicillin-binding protein, 1A family [K12555; EC 2.4.99.28, 3.4.16.4]
BcerKBAB4_0988: penicillin-binding protein, 1A family [K12555; EC 2.4.99.28, 3.4.16.4]
BcerKBAB4_3152: Beta-lactamase [K17837; EC 3.5.2.6]
